# Metabolic pathways - Shigella dysenteriae Sd197 (part 3 of 8)
KEGG pathway sdy01100
Organism: Shigella dysenteriae Sd197 (Prokaryotes > Bacteria > Enterobacteria > Shigella)
Derived from the reference map by orthology, which does not show that the pathway is active here.

[Siroheme biosynthesis, glutamyl-tRNA => siroheme (module M00846, complete in this genome)]
(1) L-Glutamyl-tRNA(Glu) <=> (S)-4-Amino-5-oxopentanoate. Reaction R04109 (hemA), as in step 2 of module M00121.
(2) (S)-4-Amino-5-oxopentanoate <=> 5-Aminolevulinate. Reaction R02272 (hemL), as in step 3 of module M00121.
(3) 5-Aminolevulinate <=> Porphobilinogen. Reaction R00036 (hemB), as in step 4 of module M00121.
(4) Porphobilinogen <=> Hydroxymethylbilane. Reaction R00084 (hemC), as in step 5 of module M00121.
(5) Hydroxymethylbilane <=> Uroporphyrinogen III. Reaction R03165 (hemD), as in step 6 of module M00121.
(6) Uroporphyrinogen III <=> Precorrin 2. 2 S-Adenosyl-L-methionine + Uroporphyrinogen III <=> 2 S-Adenosyl-L-homocysteine + Precorrin 2 (R03194, EC 2.1.1.107). Catalysed by uroporphyrin-III C-methyltransferase / precorrin-2 dehydrogenase / sirohydrochlorin ferrochelatase: cysG (SDY_3530); uroporphyrin-III C-methyltransferase: hemX (SDY_3943).
(7) Precorrin 2 <=> Sirohydrochlorin. Precorrin 2 + NAD+ <=> Sirohydrochlorin + NADH + H+ (R03947, EC 1.3.1.76). Catalysed by uroporphyrin-III C-methyltransferase / precorrin-2 dehydrogenase / sirohydrochlorin ferrochelatase: cysG.
(8) Sirohydrochlorin <=> Siroheme. Siroheme + 2 H+ <=> Fe2+ + Sirohydrochlorin (R02864, EC 4.99.1.4). Catalysed by uroporphyrin-III C-methyltransferase / precorrin-2 dehydrogenase / sirohydrochlorin ferrochelatase: cysG.

[Ubiquinone biosynthesis, O2-independent, prokaryotes, chorismate (+ polyprenyl-PP) => ubiquinol (module M00989, complete in this genome)]
(1) Chorismate <=> 4-Hydroxybenzoate. Reaction R01302 (ubiC), as in step 1 of module M00117.
(2) 4-Hydroxybenzoate + all-trans-Polyprenyl diphosphate <=> 4-Hydroxy-3-polyprenylbenzoate. Reaction R05000 (ubiA), as in step 2 of module M00117.
(3) 4-Hydroxy-3-polyprenylbenzoate <=> 2-Polyprenylphenol. Reaction R04985 (yigC, ubiX, SDY_2938), as in step 3 of module M00117.
(4) 2-Polyprenylphenol <=> 2-Polyprenyl-6-hydroxyphenol. 2-Polyprenylphenol + Prephenate + Acceptor <=> 2-Polyprenyl-6-hydroxyphenol + Phenylpyruvate + CO2 + Reduced acceptor (R13439, EC 1.97.1.15). Catalysed by 2-(all-trans-polyprenyl)phenol 6-hydroxylase (prephenate) UbiU: yhbU (SDY_3337); 2-(all-trans-polyprenyl)phenol 6-hydroxylase (prephenate) UbiV: yhbV (SDY_3338).
(5) 2-Polyprenyl-6-hydroxyphenol <=> 2-Polyprenyl-6-methoxyphenol. Reaction R08769 (ubiG), as in step 5 of module M00117.
(6) 2-Polyprenyl-6-methoxyphenol <=> 2-Methoxy-6-all-trans-polyprenyl-1,4-benzoquinol. 2-Polyprenyl-6-methoxyphenol + Prephenate + Acceptor <=> 2-Methoxy-6-all-trans-polyprenyl-1,4-benzoquinol + Phenylpyruvate + CO2 + Reduced acceptor (R13440, EC 1.97.1.15). Catalysed by 2-(all-trans-polyprenyl)phenol 6-hydroxylase (prephenate) UbiU: yhbU; 2-(all-trans-polyprenyl)phenol 6-hydroxylase (prephenate) UbiV: yhbV.
(7) 2-Methoxy-6-all-trans-polyprenyl-1,4-benzoquinol <=> 5-Methoxy-2-methyl-3-(all-trans-polyprenyl)benzene-1,4-diol. Reaction R09737 (ubiE), as in step 7 of module M00117.
(8) 5-Methoxy-2-methyl-3-(all-trans-polyprenyl)benzene-1,4-diol <=> 3-Demethylubiquinol. 5-Methoxy-2-methyl-3-(all-trans-polyprenyl)benzene-1,4-diol + Prephenate + Acceptor <=> 3-Demethylubiquinol + Phenylpyruvate + CO2 + Reduced acceptor (R13441, EC 1.97.1.15). Catalysed by 2-(all-trans-polyprenyl)phenol 6-hydroxylase (prephenate) UbiU: yhbU; 2-(all-trans-polyprenyl)phenol 6-hydroxylase (prephenate) UbiV: yhbV.
(9) 3-Demethylubiquinol <=> Ubiquinol. Reaction R12657 (ubiG), as in step 9 of module M00117.

[PreQ1 biosynthesis, GTP => 7-Aminomethyl-7-deazaguanine (module M00988, complete in this genome)]
(1) GTP <=> Formamidopyrimidine nucleoside triphosphate. Reaction R00428 (folE), as in step 1 of module M00126.
(2) Formamidopyrimidine nucleoside triphosphate <=> 2,5-Diaminopyrimidine nucleoside triphosphate. Reaction R05046 (folE), as in step 2 of module M00126.
(3) 2,5-Diaminopyrimidine nucleoside triphosphate <=> 2,5-Diamino-6-(5'-triphosphoryl-3',4'-trihydroxy-2'-oxopentyl)-amino-4-oxopyrimidine. Reaction R05048 (folE), as in step 3 of module M00126.
(4) 2,5-Diamino-6-(5'-triphosphoryl-3',4'-trihydroxy-2'-oxopentyl)-amino-4-oxopyrimidine <=> 7,8-Dihydroneopterin 3'-triphosphate. Reaction R04639 (folE), as in step 4 of module M00126.
(5) 7,8-Dihydroneopterin 3'-triphosphate <=> 6-Carboxy-5,6,7,8-tetrahydropterin. 7,8-Dihydroneopterin 3'-triphosphate + H2O <=> 6-Carboxy-5,6,7,8-tetrahydropterin + Acetaldehyde + Triphosphate (R09959, EC 4.1.2.50). Catalysed by 6-pyruvoyltetrahydropterin/6-carboxytetrahydropterin synthase: ygcM (SDY_2967).
(6) 6-Carboxy-5,6,7,8-tetrahydropterin <=> 7-Carboxy-7-carbaguanine. 6-Carboxy-5,6,7,8-tetrahydropterin <=> 7-Carboxy-7-carbaguanine + Ammonia (R10002, EC 4.3.99.3). Catalysed by 7-carboxy-7-deazaguanine synthase: ygcF (SDY_2981).
(7) 7-Carboxy-7-carbaguanine <=> 7-Cyano-7-carbaguanine. 2 ATP + Ammonia + 7-Carboxy-7-carbaguanine <=> 2 AMP + 2 Diphosphate + 7-Cyano-7-carbaguanine (R09978, EC 6.3.4.20). Catalysed by 7-cyano-7-deazaguanine synthase: ybaX (SDY_0286).
(8) 7-Cyano-7-carbaguanine <=> 7-Aminomethyl-7-carbaguanine. 7-Aminomethyl-7-carbaguanine + 2 NADP+ <=> 7-Cyano-7-carbaguanine + 2 NADPH + 2 H+ (R07605, EC 1.7.1.13). Catalysed by 7-cyano-7-deazaguanine reductase: yqcD (SDY_3011).

[Shikimate pathway, phosphoenolpyruvate + erythrose-4P => chorismate (module M00022, complete in this genome)]
(1) Phosphoenolpyruvate + D-Erythrose 4-phosphate <=> 2-Dehydro-3-deoxy-D-arabino-heptonate 7-phosphate. Phosphoenolpyruvate + D-Erythrose 4-phosphate + H2O <=> 2-Dehydro-3-deoxy-D-arabino-heptonate 7-phosphate + Orthophosphate (R01826, EC 2.5.1.54). Catalysed by 3-deoxy-7-phosphoheptulonate synthase: aroG (SDY_0701), aroH (SDY_1798), aroF (SDY_2765).
(2) 2-Dehydro-3-deoxy-D-arabino-heptonate 7-phosphate <=> 3-Dehydroquinate. 2-Dehydro-3-deoxy-D-arabino-heptonate 7-phosphate <=> 3-Dehydroquinate + Orthophosphate (R03083, EC 4.2.3.4). Catalysed by 3-dehydroquinate synthase: aroB (SDY_3690).
(3) 3-Dehydroquinate <=> 3-Dehydroshikimate. 3-Dehydroquinate <=> 3-Dehydroshikimate + H2O (R03084, EC 4.2.1.10). Catalysed by 3-dehydroquinate dehydratase I: aroD (SDY_1474).
(4) 3-Dehydroshikimate <=> Shikimate. Shikimate + NADP+ <=> 3-Dehydroshikimate + NADPH + H+ (R02413, EC 1.1.1.25, 1.1.1.282). Catalysed by shikimate dehydrogenase: aroE (SDY_3458); quinate/shikimate dehydrogenase: ydiB (SDY_1475).
(5) Shikimate <=> Shikimate 3-phosphate. ATP + Shikimate <=> ADP + Shikimate 3-phosphate (R02412, EC 2.7.1.71). Catalysed by shikimate kinase: aroL (SDY_0355), aroK (SDY_3689).
(6) Shikimate 3-phosphate <=> 5-O-(1-Carboxyvinyl)-3-phosphoshikimate. Phosphoenolpyruvate + Shikimate 3-phosphate <=> Orthophosphate + 5-O-(1-Carboxyvinyl)-3-phosphoshikimate (R03460, EC 2.5.1.19). Catalysed by 3-phosphoshikimate 1-carboxyvinyltransferase: aroA (SDY_2353).
(7) 5-O-(1-Carboxyvinyl)-3-phosphoshikimate <=> Chorismate. 5-O-(1-Carboxyvinyl)-3-phosphoshikimate <=> Chorismate + Orthophosphate (R01714, EC 4.2.3.5). Catalysed by chorismate synthase: aroC (SDY_2528).

[Pyridoxal phosphate biosynthesis, erythrose-4P => pyridoxal-P (module M00124, complete in this genome)]
(1) D-Erythrose 4-phosphate <=> 4-Phospho-D-erythronate. D-Erythrose 4-phosphate + NAD+ + H2O <=> 4-Phospho-D-erythronate + NADH + H+ (R01825, EC 1.2.1.72). Catalysed by D-erythrose 4-phosphate dehydrogenase: epd (SDY_3155).
(2) 4-Phospho-D-erythronate <=> 2-Oxo-3-hydroxy-4-phosphobutanoate. 4-Phospho-D-erythronate + NAD+ <=> 2-Oxo-3-hydroxy-4-phosphobutanoate + NADH + H+ (R04210, EC 1.1.1.290). Catalysed by erythronate-4-phosphate dehydrogenase: pdxB (SDY_2519).
(3) 2-Oxo-3-hydroxy-4-phosphobutanoate <=> O-Phospho-4-hydroxy-L-threonine. O-Phospho-4-hydroxy-L-threonine + 2-Oxoglutarate <=> 2-Oxo-3-hydroxy-4-phosphobutanoate + L-Glutamate (R05085, EC 2.6.1.52). Catalysed by phosphoserine aminotransferase: serC (SDY_2354).
(4) O-Phospho-4-hydroxy-L-threonine <=> 2-Amino-3-oxo-4-phosphonooxybutyrate. O-Phospho-4-hydroxy-L-threonine + NAD+ <=> 2-Amino-3-oxo-4-phosphonooxybutyrate + NADH + H+ (R05681, EC 1.1.1.262). Catalysed by 4-hydroxythreonine-4-phosphate dehydrogenase: pdxA (SDY_0077).
(5) 2-Amino-3-oxo-4-phosphonooxybutyrate <=> 3-Amino-2-oxopropyl phosphate. 2-Amino-3-oxo-4-phosphonooxybutyrate <=> 3-Amino-2-oxopropyl phosphate + CO2 (R07406, EC 1.1.1.262). Catalysed by 4-hydroxythreonine-4-phosphate dehydrogenase: pdxA.
(6) 3-Amino-2-oxopropyl phosphate <=> Pyridoxine phosphate. 3-Amino-2-oxopropyl phosphate + 1-Deoxy-D-xylulose 5-phosphate <=> Pyridoxine phosphate + Orthophosphate + 2 H2O (R05838, EC 2.6.99.2). Catalysed by pyridoxine 5-phosphate synthase: pdxJ (SDY_2805).
(7) Pyridoxine phosphate <=> Pyridoxal phosphate. Pyridoxine phosphate + Oxygen <=> Hydrogen peroxide + Pyridoxal phosphate (R00278, EC 1.4.3.5). Catalysed by pyridoxamine 5'-phosphate oxidase: pdxH (SDY_1861).

[UDP-MurNAc biosynthesis, Fru-6P => UDP-MurNAc (module M00995, complete in this genome)]
(1) D-Fructose 6-phosphate <=> D-Glucosamine 6-phosphate. L-Glutamine + D-Fructose 6-phosphate <=> L-Glutamate + D-Glucosamine 6-phosphate (R00768, EC 2.6.1.16). Catalysed by glutamine---fructose-6-phosphate transaminase (isomerizing): glmS (SDY_4019).
(2) D-Glucosamine 6-phosphate <=> alpha-D-Glucosamine 1-phosphate. alpha-D-Glucosamine 1-phosphate <=> D-Glucosamine 6-phosphate (R02060, EC 5.4.2.10). Catalysed by phosphoglucosamine mutase: mrsA (SDY_3357).
(3) alpha-D-Glucosamine 1-phosphate <=> N-Acetyl-alpha-D-glucosamine 1-phosphate. Acetyl-CoA + alpha-D-Glucosamine 1-phosphate <=> CoA + N-Acetyl-alpha-D-glucosamine 1-phosphate (R05332, EC 2.3.1.157). Catalysed by bifunctional UDP-N-acetylglucosamine pyrophosphorylase / glucosamine-1-phosphate N-acetyltransferase: glmU (SDY_4018).
(4) N-Acetyl-alpha-D-glucosamine 1-phosphate <=> UDP-N-acetyl-alpha-D-glucosamine. UTP + N-Acetyl-alpha-D-glucosamine 1-phosphate <=> Diphosphate + UDP-N-acetyl-alpha-D-glucosamine (R00416, EC 2.7.7.23). Catalysed by bifunctional UDP-N-acetylglucosamine pyrophosphorylase / glucosamine-1-phosphate N-acetyltransferase: glmU.
(5) UDP-N-acetyl-alpha-D-glucosamine <=> UDP-N-acetyl-3-(1-carboxyvinyl)-D-glucosamine. Phosphoenolpyruvate + UDP-N-acetyl-alpha-D-glucosamine <=> UDP-N-acetyl-3-(1-carboxyvinyl)-D-glucosamine + Orthophosphate (R00660, EC 2.5.1.7). Catalysed by UDP-N-acetylglucosamine 1-carboxyvinyltransferase: murA (SDY_3370).
(6) UDP-N-acetyl-3-(1-carboxyvinyl)-D-glucosamine <=> UDP-N-acetylmuramate. UDP-N-acetylmuramate + NAD+ <=> UDP-N-acetyl-3-(1-carboxyvinyl)-D-glucosamine + NADH + H+ (R03191, EC 1.3.1.98). Catalysed by UDP-N-acetylmuramate dehydrogenase: murB (SDY_3756). Alternatively: UDP-N-acetylmuramate + NADP+ <=> UDP-N-acetyl-3-(1-carboxyvinyl)-D-glucosamine + NADPH + H+ (R03192, EC 1.3.1.98). Catalysed by UDP-N-acetylmuramate dehydrogenase: murB.

[Tryptophan biosynthesis, chorismate => tryptophan (module M00023, complete in this genome)]
(1) Chorismate <=> Anthranilate. Chorismate + Ammonia <=> Anthranilate + Pyruvate + H2O (R00985, EC 4.1.3.27). Catalysed by anthranilate synthase component I: trpE (SDY_1332); anthranilate synthase/phosphoribosyltransferase: trpD (SDY_1331). Alternatively: Chorismate + L-Glutamine <=> Anthranilate + Pyruvate + L-Glutamate (R00986, EC 4.1.3.27). Catalysed by anthranilate synthase component I: trpE; anthranilate synthase/phosphoribosyltransferase: trpD.
(2) Anthranilate <=> N-(5-Phospho-D-ribosyl)anthranilate. N-(5-Phospho-D-ribosyl)anthranilate + Diphosphate <=> Anthranilate + 5-Phospho-alpha-D-ribose 1-diphosphate (R01073, EC 2.4.2.18). Catalysed by anthranilate synthase/phosphoribosyltransferase: trpD.
(3) N-(5-Phospho-D-ribosyl)anthranilate <=> 1-(2-Carboxyphenylamino)-1-deoxy-D-ribulose 5-phosphate (R03509, EC 5.3.1.24). Catalysed by indole-3-glycerol phosphate synthase / phosphoribosylanthranilate isomerase: trpC (SDY_1330).
(4) 1-(2-Carboxyphenylamino)-1-deoxy-D-ribulose 5-phosphate <=> Indoleglycerol phosphate. 1-(2-Carboxyphenylamino)-1-deoxy-D-ribulose 5-phosphate <=> Indoleglycerol phosphate + CO2 + H2O (R03508, EC 4.1.1.48). Catalysed by indole-3-glycerol phosphate synthase / phosphoribosylanthranilate isomerase: trpC.
(5) Indoleglycerol phosphate <=> L-Tryptophan. L-Serine + Indoleglycerol phosphate <=> L-Tryptophan + D-Glyceraldehyde 3-phosphate + H2O (R02722, EC 4.2.1.20). Catalysed by tryptophan synthase alpha chain: trpA (SDY_1328); tryptophan synthase beta chain: trpB (SDY_1329).

[De novo pyrimidine biosynthesis, glutamine (+ PRPP) => UMP (module M00051, complete in this genome)]
(1) L-Glutamine <=> Carbamoyl phosphate. 2 ATP + L-Glutamine + HCO3- + H2O <=> 2 ADP + Orthophosphate + L-Glutamate + Carbamoyl phosphate (R00575, EC 6.3.5.5). Catalysed by carbamoyl-phosphate synthase large subunit: carB (SDY_0055); carbamoyl-phosphate synthase small subunit: carA (SDY_0054).
(2) Carbamoyl phosphate <=> N-Carbamoyl-L-aspartate. Carbamoyl phosphate + L-Aspartate <=> Orthophosphate + N-Carbamoyl-L-aspartate (R01397, EC 2.1.3.2). Catalysed by aspartate carbamoyltransferase catalytic subunit: pyrB (SDY_4264); aspartate carbamoyltransferase regulatory subunit: pyrI (SDY_4263).
(3) N-Carbamoyl-L-aspartate <=> (S)-Dihydroorotate. (S)-Dihydroorotate + H2O <=> N-Carbamoyl-L-aspartate (R01993, EC 3.5.2.3). Catalysed by dihydroorotase: pyrC (SDY_2091).
(4) (S)-Dihydroorotate <=> Orotate. (S)-Dihydroorotate + Quinone <=> Orotate + Hydroquinone (R01868, EC 1.3.5.2). Catalysed by dihydroorotate dehydrogenase: pyrD (SDY_0918).
(5) Orotate + 5-Phospho-alpha-D-ribose 1-diphosphate <=> Orotidine 5'-phosphate. Orotidine 5'-phosphate + Diphosphate <=> Orotate + 5-Phospho-alpha-D-ribose 1-diphosphate (R01870, EC 2.4.2.10). Catalysed by orotate phosphoribosyltransferase: pyrE (SDY_4073).
(6) Orotidine 5'-phosphate <=> UMP. Orotidine 5'-phosphate <=> UMP + CO2 (R00965, EC 4.1.1.23). Catalysed by orotidine-5'-phosphate decarboxylase: pyrF (SDY_1357).

[Und-P-alpha-L-Ara4N biosynthesis, UDP-Glc => UDP-L-Ara4FN => Und-P-alpha-L-Ara4N (module M00761, complete in this genome)]
(1) UDP-glucose <=> UDP-glucuronate. UDP-glucose + H2O + 2 NAD+ <=> UDP-glucuronate + 2 NADH + 2 H+ (R00286, EC 1.1.1.22). Catalysed by UDPglucose 6-dehydrogenase: ugd (SDY_2213).
(2) UDP-glucuronate <=> UDP-L-Ara4O. UDP-glucuronate + NAD+ <=> UDP-L-Ara4O + CO2 + NADH + H+ (R07658, EC 1.1.1.305). Catalysed by UDP-4-amino-4-deoxy-L-arabinose formyltransferase / UDP-glucuronic acid dehydrogenase (UDP-4-keto-hexauronic acid decarboxylating): SDY_2451.
(3) UDP-L-Ara4O <=> UDP-L-Ara4N. UDP-L-Ara4O + L-Glutamate <=> UDP-L-Ara4N + 2-Oxoglutarate (R07659, EC 2.6.1.87). Catalysed by UDP-4-amino-4-deoxy-L-arabinose-oxoglutarate aminotransferase: SDY_2449.
(4) UDP-L-Ara4N <=> UDP-L-Ara4FN. 10-Formyltetrahydrofolate + UDP-L-Ara4N <=> Tetrahydrofolate + UDP-L-Ara4FN (R07660, EC 2.1.2.13). Catalysed by UDP-4-amino-4-deoxy-L-arabinose formyltransferase / UDP-glucuronic acid dehydrogenase (UDP-4-keto-hexauronic acid decarboxylating): SDY_2451.
(5) UDP-L-Ara4FN <=> Undecaprenyl phosphate alpha-L-Ara4FN. UDP-L-Ara4FN + di-trans,poly-cis-Undecaprenyl phosphate <=> Undecaprenyl phosphate alpha-L-Ara4FN + UDP (R07661, EC 2.4.2.53). Catalysed by undecaprenyl-phosphate 4-deoxy-4-formamido-L-arabinose transferase: SDY_2450.
(6) Undecaprenyl phosphate alpha-L-Ara4FN <=> Undecaprenyl phosphate alpha-L-Ara4N. Undecaprenyl phosphate alpha-L-Ara4FN + H2O <=> Undecaprenyl phosphate alpha-L-Ara4N + Formate (R07662, EC 3.5.1.-). Catalysed by undecaprenyl phosphate-alpha-L-ara4FN deformylase: SDY_2452.

[Pyrimidine deoxyribonucleotide biosynthesis, UDP => dTTP (module M00938, complete in this genome)]
(1) UDP <=> dUDP. Reaction R02018 (nrdA, nrdE, nrdB, nrdF), as in step 7 of module M00053.
(2) dUDP <=> dUTP. Reaction R02331 (ndk), as in step 8 of module M00053.
(3) dUTP <=> dUMP. dUTP + H2O <=> dUMP + Diphosphate (R02100, EC 3.6.1.23). Catalysed by dUTP diphosphatase: dut (SDY_4070).
(4) dUMP <=> dTMP. dUMP + 5,10-Methylenetetrahydrofolate <=> Dihydrofolate + dTMP (R02101, EC 2.1.1.45). Catalysed by thymidylate synthase: thyA (SDY_3044).
(5) dTMP <=> dTDP. ATP + dTMP <=> ADP + dTDP (R02094, EC 2.7.4.9). Catalysed by dTMP kinase: tmk (SDY_2052).
(6) dTDP <=> dTTP. ATP + dTDP <=> ADP + dTTP (R02093, EC 2.7.4.6). Catalysed by nucleoside-diphosphate kinase: ndk.

[Ornithine biosynthesis, glutamate => ornithine (module M00028, complete in this genome)]
(1) L-Glutamate <=> N-Acetyl-L-glutamate. Acetyl-CoA + L-Glutamate <=> CoA + N-Acetyl-L-glutamate (R00259, EC 2.3.1.1). Catalysed by amino-acid N-acetyltransferase: argA (SDY_3035).
(2) N-Acetyl-L-glutamate <=> N-Acetyl-L-glutamate 5-phosphate. ATP + N-Acetyl-L-glutamate <=> ADP + N-Acetyl-L-glutamate 5-phosphate (R02649, EC 2.7.2.8). Catalysed by acetylglutamate kinase: argB (SDY_3794).
(3) N-Acetyl-L-glutamate 5-phosphate <=> N-Acetyl-L-glutamate 5-semialdehyde. N-Acetyl-L-glutamate 5-semialdehyde + Orthophosphate + NADP+ <=> N-Acetyl-L-glutamate 5-phosphate + NADPH + H+ (R03443, EC 1.2.1.38). Catalysed by N-acetyl-gamma-glutamyl-phosphate reductase: argC (SDY_3793).
(4) N-Acetyl-L-glutamate 5-semialdehyde <=> N-Acetylornithine. N-Acetylornithine + 2-Oxoglutarate <=> N-Acetyl-L-glutamate 5-semialdehyde + L-Glutamate (R02283, EC 2.6.1.11). Catalysed by acetylornithine/N-succinyldiaminopimelate aminotransferase: argD.
(5) N-Acetylornithine <=> L-Ornithine. N-Acetylornithine + H2O <=> Acetate + L-Ornithine (R00669, EC 3.5.1.16). Catalysed by acetylornithine deacetylase: argE (SDY_3792).

[Guanine ribonucleotide biosynthesis, IMP => GDP,GTP (module M00050, complete in this genome)]
(1) IMP <=> Xanthosine 5'-phosphate. IMP + NAD+ + H2O <=> Xanthosine 5'-phosphate + NADH + H+ (R01130, EC 1.1.1.205). Catalysed by IMP dehydrogenase: guaB (SDY_2704).
(2) Xanthosine 5'-phosphate <=> GMP. ATP + Xanthosine 5'-phosphate + Ammonia <=> AMP + Diphosphate + GMP (R01230, EC 6.3.5.2). Catalysed by GMP synthase (glutamine-hydrolysing): guaA (SDY_2703). Alternatively: ATP + Xanthosine 5'-phosphate + L-Glutamine + H2O <=> AMP + Diphosphate + GMP + L-Glutamate (R01231, EC 6.3.5.2). Catalysed by GMP synthase (glutamine-hydrolysing): guaA.
(3) GMP <=> GDP. ATP + GMP <=> ADP + GDP (R00332, EC 2.7.4.8). Catalysed by guanylate kinase: gmk (SDY_4080).
(4) GDP <=> GTP. ATP + GDP <=> ADP + GTP (R00330, EC 2.7.4.6). Catalysed by nucleoside-diphosphate kinase: ndk.

[Pyrimidine ribonucleotide biosynthesis, UMP => UDP/UTP,CDP/CTP (module M00052, complete in this genome)]
(1) UMP <=> UDP. ATP + UMP <=> ADP + UDP (R00158, EC 2.7.4.22). Catalysed by uridylate kinase: pyrH (SDY_0187).
(2) UDP <=> UTP. ATP + UDP <=> ADP + UTP (R00156, EC 2.7.4.6). Catalysed by nucleoside-diphosphate kinase: ndk.
(3) UTP <=> CTP. ATP + UTP + Ammonia <=> ADP + Orthophosphate + CTP (R00571, EC 6.3.4.2). Catalysed by CTP synthase: pyrG (SDY_2997). Alternatively: ATP + UTP + L-Glutamine + H2O <=> ADP + Orthophosphate + CTP + L-Glutamate (R00573, EC 6.3.4.2). Catalysed by CTP synthase: pyrG.
(4) CTP <=> CDP. ATP + CDP <=> ADP + CTP (R00570, EC 2.7.4.6). Catalysed by nucleoside-diphosphate kinase: ndk.

[ADP-LDmanHep biosynthesis, sedoheptulose-7P => ADP-LDmanHep (module M00064, complete in this genome)]
(1) Sedoheptulose 7-phosphate <=> D-glycero-beta-D-manno-Heptose 7-phosphate (R05645, EC 5.3.1.28). Catalysed by D-sedoheptulose 7-phosphate isomerase: gmhA (SDY_0248).
(2) D-glycero-beta-D-manno-Heptose 7-phosphate <=> D-glycero-beta-D-manno-Heptose 1,7-bisphosphate. ATP + D-glycero-beta-D-manno-Heptose 7-phosphate <=> ADP + D-glycero-beta-D-manno-Heptose 1,7-bisphosphate (R05646, EC 2.7.1.167). Catalysed by D-beta-D-heptose 7-phosphate kinase / D-beta-D-heptose 1-phosphate adenosyltransferase: SDY_3235.
(3) D-glycero-beta-D-manno-Heptose 1,7-bisphosphate <=> D-glycero-beta-D-manno-Heptose 1-phosphate. D-glycero-beta-D-manno-Heptose 1,7-bisphosphate + H2O <=> D-glycero-beta-D-manno-Heptose 1-phosphate + Orthophosphate (R05647, EC 3.1.3.82). Catalysed by D-glycero-D-manno-heptose 1,7-bisphosphate phosphatase: yaeD (SDY_0219).
(4) D-glycero-beta-D-manno-Heptose 1-phosphate <=> ADP-D-glycero-beta-D-manno-heptose. ATP + D-glycero-beta-D-manno-Heptose 1-phosphate <=> Diphosphate + ADP-D-glycero-beta-D-manno-heptose (R05644, EC 2.7.7.70). Catalysed by D-beta-D-heptose 7-phosphate kinase / D-beta-D-heptose 1-phosphate adenosyltransferase: SDY_3235.
(5) ADP-D-glycero-beta-D-manno-heptose <=> ADP-L-glycero-beta-D-manno-heptose (R05176, EC 5.1.3.20). Catalysed by ADP-L-glycero-D-manno-heptose 6-epimerase: rfaD (SDY_4051).

[NAD biosynthesis, aspartate => quinolinate => NAD (module M00115, complete in this genome)]
(1) L-Aspartate <=> Iminoaspartate. L-Aspartate + Oxygen <=> Iminoaspartate + Hydrogen peroxide (R00481, EC 1.4.3.16). Catalysed by L-aspartate oxidase: nadB (SDY_2815).
(2) Iminoaspartate <=> Quinolinate. Quinolinate + 2 H2O + Orthophosphate <=> Iminoaspartate + Glycerone phosphate (R04292, EC 2.5.1.72). Catalysed by quinolinate synthase: nadA (SDY_0694).
(3) Quinolinate <=> Nicotinate D-ribonucleotide. Nicotinate D-ribonucleotide + Diphosphate + CO2 <=> Quinolinate + 5-Phospho-alpha-D-ribose 1-diphosphate (R03348, EC 2.4.2.19). Catalysed by nicotinate-nucleotide pyrophosphorylase (carboxylating): nadC (SDY_0139).
(4) Nicotinate D-ribonucleotide <=> Deamino-NAD+. ATP + Nicotinate D-ribonucleotide <=> Diphosphate + Deamino-NAD+ (R03005, EC 2.7.7.1, 2.7.7.18). Catalysed by nicotinate-nucleotide adenylyltransferase: ybeN (SDY_0561); HTH-type transcriptional regulator, transcriptional repressor of NAD biosynthesis genes: nadR (SDY_4651).
(5) Deamino-NAD+ <=> NAD+. ATP + Deamino-NAD+ + Ammonia <=> AMP + Diphosphate + NAD+ (R00189, EC 6.3.1.5). Catalysed by NAD+ synthase: nadE (SDY_1540).

[Pantothenate biosynthesis, valine/L-aspartate => pantothenate (module M00119, complete in this genome)]
(1) L-Valine <=> 3-Methyl-2-oxobutanoic acid. Reaction R01214 (ilvE), as in step 5 of module M00019.
(2) 3-Methyl-2-oxobutanoic acid <=> 2-Dehydropantoate. 5,10-Methylenetetrahydrofolate + 3-Methyl-2-oxobutanoic acid + H2O <=> Tetrahydrofolate + 2-Dehydropantoate (R01226, EC 2.1.2.11). Catalysed by 3-methyl-2-oxobutanoate hydroxymethyltransferase: panB (SDY_0154).
(3) 2-Dehydropantoate <=> (R)-Pantoate. (R)-Pantoate + NADP+ <=> 2-Dehydropantoate + NADPH + H+ (R02472, EC 1.1.1.169). Catalysed by 2-dehydropantoate 2-reductase: apbA (SDY_0305).
(4) New starting compound: L-Aspartate <=> beta-Alanine. L-Aspartate <=> beta-Alanine + CO2 (R00489, EC 4.1.1.11, 4.1.1.15). Catalysed by aspartate 1-decarboxylase: panD (SDY_0041); glutamate decarboxylase: gadB (SDY_1615), gadA (SDY_3532).
(5) (R)-Pantoate + beta-Alanine <=> Pantothenate. ATP + (R)-Pantoate + beta-Alanine <=> AMP + Diphosphate + Pantothenate (R02473, EC 6.3.2.1). Catalysed by pantoate--beta-alanine ligase: panC (SDY_0155).

[Coenzyme A biosynthesis, pantothenate => CoA (module M00120, complete in this genome)]
(1) Pantothenate <=> D-4'-Phosphopantothenate. ATP + Pantothenate <=> ADP + D-4'-Phosphopantothenate (R03018, EC 2.7.1.33). Catalysed by type I pantothenate kinase: coaA (SDY_3754).
(2) D-4'-Phosphopantothenate <=> (R)-4'-Phosphopantothenoyl-L-cysteine. CTP + D-4'-Phosphopantothenate + L-Cysteine <=> CMP + Diphosphate + (R)-4'-Phosphopantothenoyl-L-cysteine (R04231, EC 6.3.2.5). Catalysed by phosphopantothenoylcysteine decarboxylase / phosphopantothenate---cysteine ligase: dfp (SDY_4069).
(3) (R)-4'-Phosphopantothenoyl-L-cysteine <=> Pantetheine 4'-phosphate. (R)-4'-Phosphopantothenoyl-L-cysteine <=> Pantetheine 4'-phosphate + CO2 (R03269, EC 4.1.1.36). Catalysed by phosphopantothenoylcysteine decarboxylase / phosphopantothenate---cysteine ligase: dfp.
(4) Pantetheine 4'-phosphate <=> Dephospho-CoA. ATP + Pantetheine 4'-phosphate <=> Diphosphate + Dephospho-CoA (R03035, EC 2.7.7.3). Catalysed by pantetheine-phosphate adenylyltransferase: kdtB (SDY_4064).
(5) Dephospho-CoA <=> CoA. ATP + Dephospho-CoA <=> ADP + CoA (R00130, EC 2.7.1.24). Catalysed by dephospho-CoA kinase: yacE (SDY_0133).

[Biotin biosynthesis, pimeloyl-ACP/CoA => biotin (module M00123, complete in this genome)]
(1) Pimeloyl-[acyl-carrier protein] <=> 8-Amino-7-oxononanoate. Pimeloyl-[acyl-carrier protein] + L-Alanine <=> 8-Amino-7-oxononanoate + Acyl-carrier protein + CO2 (R10124, EC 2.3.1.47). Catalysed by 8-amino-7-oxononanoate synthase: bioF (SDY_0830).
(2) New starting compound: Pimeloyl-CoA <=> 8-Amino-7-oxononanoate. Pimeloyl-CoA + L-Alanine <=> 8-Amino-7-oxononanoate + CoA + CO2 (R03210, EC 2.3.1.47). Catalysed by 8-amino-7-oxononanoate synthase: bioF.
(3) 8-Amino-7-oxononanoate <=> 7,8-Diaminononanoate. S-Adenosyl-L-methionine + 8-Amino-7-oxononanoate <=> S-Adenosyl-4-methylthio-2-oxobutanoate + 7,8-Diaminononanoate (R03231, EC 2.6.1.62). Catalysed by adenosylmethionine---8-amino-7-oxononanoate aminotransferase: bioA (SDY_0832).
(4) 7,8-Diaminononanoate <=> Dethiobiotin. ATP + 7,8-Diaminononanoate + CO2 <=> ADP + Orthophosphate + Dethiobiotin (R03182, EC 6.3.3.3). Catalysed by dethiobiotin synthetase: bioD (SDY_0828), SDY_1563.
(5) Dethiobiotin <=> Biotin. Dethiobiotin + Sulfur donor + 2 S-Adenosyl-L-methionine + 2 e- + 2 H+ <=> Biotin + 2 L-Methionine + 2 5'-Deoxyadenosine (R01078, EC 2.8.1.6). Catalysed by biotin synthase: bioB (SDY_0831).

[Molybdenum cofactor biosynthesis, GTP => molybdenum cofactor (module M00880, complete in this genome)]
(1) GTP <=> (8S)-3',8-Cyclo-7,8-dihydroguanosine 5'-triphosphate. GTP + S-Adenosyl-L-methionine + Reduced acceptor <=> (8S)-3',8-Cyclo-7,8-dihydroguanosine 5'-triphosphate + 5'-Deoxyadenosine + L-Methionine + Acceptor (R09394, EC 4.1.99.22). Catalysed by GTP 3',8-cyclase: moaA (SDY_0825).
(2) (8S)-3',8-Cyclo-7,8-dihydroguanosine 5'-triphosphate <=> Precursor Z. (8S)-3',8-Cyclo-7,8-dihydroguanosine 5'-triphosphate + H2O <=> Precursor Z + Diphosphate (R11372, EC 4.6.1.17). Catalysed by cyclic pyranopterin monophosphate synthase: moaC (SDY_0823).
(3) Precursor Z <=> Molybdopterin. Precursor Z + 2 Thiocarboxy-[sulfur-carrier protein] <=> Molybdopterin + 2 Sulfur-carrier protein (R09395, EC 2.8.1.12). Catalysed by molybdopterin synthase catalytic subunit: moaE (SDY_0821).
(4) Molybdopterin <=> Adenylated molybdopterin. ATP + Molybdopterin <=> Diphosphate + Adenylated molybdopterin (R09726, EC 2.7.7.75). Catalysed by molybdopterin adenylyltransferase: moaB (SDY_0824); molybdopterin adenylyltransferase: mog (SDY_0009).
(5) Adenylated molybdopterin <=> Molybdoenzyme molybdenum cofactor. Adenylated molybdopterin + Molybdate <=> Molybdoenzyme molybdenum cofactor + AMP + H2O (R09735, EC 2.10.1.1). Catalysed by molybdopterin molybdotransferase: moeA (SDY_0760).

[Adenine ribonucleotide biosynthesis, IMP => ADP,ATP (module M00049, complete in this genome)]
(1) IMP <=> N6-(1,2-Dicarboxyethyl)-AMP. GTP + IMP + L-Aspartate <=> GDP + Orthophosphate + N6-(1,2-Dicarboxyethyl)-AMP (R01135, EC 6.3.4.4). Catalysed by adenylosuccinate synthase: purA (SDY_4412).
(2) N6-(1,2-Dicarboxyethyl)-AMP <=> AMP. N6-(1,2-Dicarboxyethyl)-AMP <=> Fumarate + AMP (R01083, EC 4.3.2.2). Catalysed by adenylosuccinate lyase: purB.
(3) AMP <=> ADP. ATP + AMP <=> 2 ADP (R00127, EC 2.7.4.3). Catalysed by adenylate kinase: adk (SDY_0445).
(4) ADP <=> ATP. ATP + NDP <=> ADP + Nucleoside triphosphate (R00331, EC 2.7.4.6). Catalysed by nucleoside-diphosphate kinase: ndk.

[Polyamine biosynthesis, arginine => agmatine => putrescine => spermidine (module M00133, complete in this genome)]
(1) L-Arginine <=> Agmatine. L-Arginine <=> Agmatine + CO2 (R00566, EC 4.1.1.19). Catalysed by arginine decarboxylase: adiA (SDY_4094); arginine decarboxylase: speA (SDY_3134).
(2) Agmatine <=> Putrescine. Agmatine + H2O <=> Putrescine + Urea (R01157, EC 3.5.3.11). Catalysed by agmatinase: speB (SDY_3139).
(3) New starting compound: S-Adenosyl-L-methionine <=> S-Adenosylmethioninamine. S-Adenosyl-L-methionine + H+ <=> S-Adenosylmethioninamine + CO2 (R00178, EC 4.1.1.50). Catalysed by S-adenosylmethionine decarboxylase: speD (SDY_0027).
(4) S-Adenosylmethioninamine + Putrescine <=> Spermidine. S-Adenosylmethioninamine + Putrescine <=> 5'-Methylthioadenosine + Spermidine (R01920, EC 2.5.1.16). Catalysed by spermidine synthase: speE (SDY_0028).

[CMP-KDO biosynthesis, ribulose-5P => CMP-KDO (module M00063, complete in this genome)]
(1) D-Ribulose 5-phosphate <=> D-Arabinose 5-phosphate. D-Arabinose 5-phosphate <=> D-Ribulose 5-phosphate (R01530, EC 5.3.1.13). Catalysed by arabinose-5-phosphate isomerase: yrbH (SDY_3378).
(2) D-Arabinose 5-phosphate <=> 3-Deoxy-D-manno-octulosonate 8-phosphate. 3-Deoxy-D-manno-octulosonate 8-phosphate + Orthophosphate <=> Phosphoenolpyruvate + D-Arabinose 5-phosphate + H2O (R03254, EC 2.5.1.55). Catalysed by 2-dehydro-3-deoxyphosphooctonate aldolase (KDO 8-P synthase): kdsA (SDY_1264).
(3) 3-Deoxy-D-manno-octulosonate 8-phosphate <=> 3-Deoxy-D-manno-octulosonate. 3-Deoxy-D-manno-octulosonate 8-phosphate + H2O <=> 3-Deoxy-D-manno-octulosonate + Orthophosphate (R03350, EC 3.1.3.45). Catalysed by 3-deoxy-D-manno-octulosonate 8-phosphate phosphatase (KDO 8-P phosphatase): yrbI (SDY_3379).
(4) 3-Deoxy-D-manno-octulosonate <=> CMP-3-deoxy-D-manno-octulosonate. CTP + 3-Deoxy-D-manno-octulosonate <=> Diphosphate + CMP-3-deoxy-D-manno-octulosonate (R03351, EC 2.7.7.38). Catalysed by 3-deoxy-manno-octulosonate cytidylyltransferase (CMP-KDO synthetase): kdsB (SDY_2340).

[Entner-Doudoroff pathway, glucose-6P => glyceraldehyde-3P + pyruvate (module M00008, complete in this genome)]
(1) beta-D-Glucose 6-phosphate <=> D-Glucono-1,5-lactone 6-phosphate. Reaction R02736 (zwf), as in step 1 of module M00004.
(2) D-Glucono-1,5-lactone 6-phosphate <=> 6-Phospho-D-gluconate. Reaction R02035 (ybhE), as in step 2 of module M00004.
(3) 6-Phospho-D-gluconate <=> 2-Dehydro-3-deoxy-6-phospho-D-gluconate. 6-Phospho-D-gluconate <=> 2-Dehydro-3-deoxy-6-phospho-D-gluconate + H2O (R02036, EC 4.2.1.12). Catalysed by phosphogluconate dehydratase: edd (SDY_1137).
(4) 2-Dehydro-3-deoxy-6-phospho-D-gluconate <=> D-Glyceraldehyde 3-phosphate + Pyruvate (R05605, EC 4.1.2.14). Catalysed by 2-dehydro-3-deoxyphosphogluconate aldolase / (4S)-4-hydroxy-2-oxoglutarate aldolase: eda (SDY_1136).

[Assimilatory sulfate reduction, sulfate => H2S (module M00176, complete in this genome)]
(1) Sulfate <=> Adenylyl sulfate. ATP + Sulfate <=> Diphosphate + Adenylyl sulfate (R00529, EC 2.7.7.4). Catalysed by sulfate adenylyltransferase subunit 1: cysN (SDY_2950); sulfate adenylyltransferase subunit 2: cysD (SDY_2951).
(2) Adenylyl sulfate <=> 3'-Phosphoadenylyl sulfate. ATP + Adenylyl sulfate <=> ADP + 3'-Phosphoadenylyl sulfate (R00509, EC 2.7.1.25). Catalysed by adenylylsulfate kinase: cysC (SDY_2949).
(3) 3'-Phosphoadenylyl sulfate <=> Sulfite. Thioredoxin + 3'-Phosphoadenylyl sulfate <=> Thioredoxin disulfide + Sulfite + Adenosine 3',5'-bisphosphate (R02021, EC 1.8.4.8). Catalysed by phosphoadenosine phosphosulfate reductase: cysH (SDY_2964).
(4) Sulfite <=> Hydrogen sulfide. Hydrogen sulfide + 3 NADP+ + 3 H2O <=> Sulfite + 3 NADPH + 3 H+ (R00858, EC 1.8.1.2). Catalysed by sulfite reductase (NADPH) flavoprotein alpha-component: cysJ (SDY_2966); sulfite reductase (NADPH) hemoprotein beta-component: cysI (SDY_2965).

[Glycine cleavage system (module M00621, complete in this genome)]
(1) Glycine + Lipoylprotein <=> [Protein]-S8-aminomethyldihydrolipoyllysine + CO2 (R03425, EC 1.4.4.2). Catalysed by glycine cleavage system P protein (glycine dehydrogenase): gcvP (SDY_3178).
(2) [Protein]-S8-aminomethyldihydrolipoyllysine + Tetrahydrofolate <=> Dihydrolipoylprotein + 5,10-Methylenetetrahydrofolate + Ammonia (R04125, EC 2.1.2.10). Catalysed by glycine cleavage system T protein (aminomethyltransferase): gcvT (SDY_3176).
